One subsystem of SRR9275517.asm1 (Gibbons-Lab/2021_microbiome_course_data), a genome-scale metabolic model of an organism or community that the file does not name: 6 reactions and 3 genes.
The model file names no subsystems; reactions are grouped by the subsystem or pathway that their identifiers have in BiGG, VMH, KEGG or MetaCyc, so a group may be only a fragment of its pathway.

reaction | equation | compartment | EC | gene rule | PMID
Acetyl-CoA C-acyltransferase (hexanoyl-CoA) (r) | Acetyl-CoA + Hexanoyl-CoA (n-C6:0CoA) <=> 3-Oxooctanoyl-CoA + CoA | cytosol | 2.3.1.9 | - | -
Acetyl-CoA carboxylase | Acetyl-CoA + ATP + Bicarbonate => ADP + H+ + Malonyl CoA + Phosphate | cytosol | 6.4.1.2 | k141_24_82 or k141_38_595 or (k141_24_82 and k141_38_595) | -
Malonyl-CoA-ACP transacylase | Acyl carrier protein + Malonyl CoA <=> CoA + Malonyl-[acyl-carrier protein] | cytosol | 2.3.1.-, 2.3.1.0, 2.3.1.39, 2.3.1.85, 2.3.1.86 | k141_38_594 | -
Acyl-CoA dehydrogenase (decanoyl-CoA) | Decanoyl-CoA (n-C10:0CoA) + FAD <=> Trans-Dec-2-enoyl-CoA + FADH2 | cytosol | 1.3.99.3 | - | -
Acyl-CoA dehydrogenase (tetradecanoyl-CoA) | FAD + Tetradecanoyl-CoA (n-C14:0CoA) <=> FADH2 + Trans-Tetradec-2-enoyl-CoA | cytosol | 1.3.3.6, 1.3.8.7, 1.3.8.8, 1.3.8.9, 1.3.99.-, 1.3.99.3 | - | -
3-cis-2-trans-enoyl-CoA isomerase | Tetradecenoyl-CoA (n-C14:1CoA) <=> Trans-Tetradec-2-enoyl-CoA | cytosol | 5.3.3.8 | - | -

Genes: k141_24_82, k141_38_595, k141_38_594

Subsystem: Membrane Lipid Metabolism